One subsystem of SRR9205537.asm1 (Gibbons-Lab/2021_microbiome_course_data), a genome-scale metabolic model of an organism or community that the file does not name: 6 reactions.
The model file names no subsystems; reactions are grouped by the subsystem or pathway that their identifiers have in BiGG, VMH, KEGG or MetaCyc, so a group may be only a fragment of its pathway.

- Betaine aldehyde + H2O + NADP+ → Glycine betaine + 2 H+ + NADPH in the cytosol. Betaine-aldehyde dehydrogenase (EC 1.2.1.8), no gene assigned.
- Choline sulfate + H2O → Choline + H+ + Sulfate in the cytosol. CHOLINE-SULFATASE-RXN (EC 3.1.6.6), no gene assigned.
- L-Carnitine + NAD+ → 3 dehydrocarnitine + H+ + NADH in the cytosol. Carnitine 3 dehydrogenase, no gene assigned.
- 3 dehydrocarnitine + Succinyl-CoA → 3 dehydrocarnitine coenzyme A + Succinate in the cytosol. 3 oxoacid CoA transferase  Succinyl CoA dehydrocarnitine, no gene assigned.
- CoA + 3 dehydrocarnitine coenzyme A ⇌ Acetyl-CoA + Glycine betaine coenzyme A in the cytosol. Glycine betaine CoA C acetyltransferase, no gene assigned.
- Glycine betaine coenzyme A + H2O → CoA + Glycine betaine + H+ in the cytosol. Glycine betaine CoA thioesterase, no gene assigned.

Subsystem: Alternate Carbon and Nitrogen source, Amines and Polyamines Metabolism